S1SBMLmodel (Benjamin-Reyes-S/Constraint_Based_Models_statistics-comparison): Boundary Conditions - Biomarkers
Organism: Homo sapiens
17 reactions and 19 genes.

1. FUMt MitoCore Fumarate transport
   Fumarate [cytosol] → Fumarate [external]

2. SUMt MitoCore Succinate transport
   Succinate [cytosol] → Succinate [external]

3. r0817 Citrulline transport
   L-Citrulline [cytosol] → L-Citrulline [external]

4. NH4t3r ammonia transport via proton antiport
   Ammonia [cytosol] + H [external] ⇌ Ammonia [external] + H [cytosol]
   Genes: RHAG

5. ACt2r acetate reversible transport via proton symport
   H [external] + Acetate [external] ⇌ H [cytosol] + Acetate [cytosol]
   Genes: SLC16A8 or SLC16A6 or SLC16A7 or SLC16A3 or SLC16A1 or SLC16A4 or SLC16A5

6. PPAt Propanoate transport, diffusion
   Propanoate [cytosol] → Propanoate [external]

7. 2HBt2 2-hydroxybutyrate cotransport with proton
   H [cytosol] + 2-Hydroxybutanoic acid [cytosol] → H [external] + 2-Hydroxybutanoic acid [external]
   Genes: SLC16A7 or SLC16A3 or SLC16A1

8. CHOLtu Choline uniport
   Choline [cytosol] → Choline [external]
   Genes: SLC44A1 or SLC22A2 or SLC44A2 or SLC44A5 or SLC44A3 or SLC22A1 or SLC22A5 or SLC44A4

9. r1088 Citrate transport
   H [cytosol] + Citrate [cytosol] → H [external] + Citrate [external]

10. ICITt MitoCore Isocitrate transport
   Isocitrate [cytosol] → Isocitrate [external]

11. UREAt Urea transport via facilitate diffusion
   Urea [cytosol] → Urea [external]
   Genes: AQP9 or SLC14A2 or SLC14A1

12. r1512 Bilirubin transport
   Bilirubin [cytosol] → Bilirubin [external]

13. ARGSUCt MitoCore Argininosuccinate transport
   N-(L-Arginino)succinate [cytosol] → N-(L-Arginino)succinate [external]

14. MAL Lte Malate transport
   (S)-Malate [cytosol] → (S)-Malate [external]

15. OAAt MitoCore Oxaloacetate transport
   Oxaloacetate [cytosol] → Oxaloacetate [external]

16. AKGt MitoCore 2-Oxoglutarate transport
   2-Oxoglutarate [cytosol] → 2-Oxoglutarate [external]

17. MERCPLACt MitoCore 3-Mercaptolactate transport
   3-Mercaptolactate [cytosol] → 3-Mercaptolactate [external]